Glycerophospholipid metabolism in Escherichia coli PA34 (part 2 of 2)
Subsystem of AGORA2 Escherichia coli PA34, a genome-scale metabolic model of Escherichia coli PA34, version 2.01. It holds 190 reactions and 31 genes.

99. anteisoheptadecanoyl-Phosphatidylglycerophosphate phosphohydrolase, EC 3.1.3.27
   Water + Phosphatidylglycerophosphate (14-methyl-hexadecanoyl, anteiso-C17) → Phosphatidylglycerol (14-methyl-hexadecanoyl, anteiso-C17) + hydrogenphosphate  (cytosol)
   Genes: BD44_RS22045 or BD44_RS16035
   MetaNetX MNXR28723

100. anteisoheptadecanoyl-CDPdiacylglycerol-serine O-phosphatidyltransferase, EC 2.7.8.8
   CDP-1,2-dianteisoheptadecanoylglycerol (14-methyl-hexadecanoyl, anteiso-C17) + L-serine → CMP + proton + Phosphatidylserine (14-methyl-hexadecanoyl, anteiso-C17)  (cytosol)
   Genes: BD44_RS08780
   MetaNetX MNXR28684

101. anteisoheptadecanoyl-phosphatidylserine decarboxylase, EC 4.1.1.65
   proton + Phosphatidylserine (14-methyl-hexadecanoyl, anteiso-C17) → Carbon dioxide + Phosphatidylethanolamine (14-methyl-hexadecanoyl, anteiso-C17)  (cytosol)
   Genes: BD44_RS00835
   MetaNetX MNXR28690

102. isotetradecanoyl-glycerol-3-phosphate O-acyltransferase, EC 2.3.1.15
   Glycerol 3-phosphate + proton + fa1coa,Iso-C14:0 CoA Isotetradecanoyl-CoA → 1-isotetradecanoyl-sn-glycerol 3-phosphate (12-methyl-tridecanoyl, iso-C14) + Coenzyme A  (cytosol)
   Genes: BD44_RS01490 or (BD44_RS17800 and BD44_RS06540)
   MetaNetX MNXR28664

103. isotetradecanoyl-1-acylglycerol-3-phosphate O-acyltransferase, EC 2.3.1.51
   1-isotetradecanoyl-sn-glycerol 3-phosphate (12-methyl-tridecanoyl, iso-C14) + fa1coa,Iso-C14:0 CoA Isotetradecanoyl-CoA → Coenzyme A + proton + 1,2-diisotetradecanoyl-sn-glycerol 3-phosphate (12-methyl-tridecanoyl, iso-C14)  (cytosol)
   Genes: BD44_RS06725
   MetaNetX MNXR28673

104. isotetradecanoyl-phosphatidate cytidylyltransferase, EC 2.7.7.41
   CTP + proton + 1,2-diisotetradecanoyl-sn-glycerol 3-phosphate (12-methyl-tridecanoyl, iso-C14) → CDP-1,2-diisotetradecanoylglycerol (12-methyl-tridecanoyl, iso-C14) + Diphosphate  (cytosol)
   Genes: BD44_RS23425 or BD44_RS15595
   MetaNetX MNXR80503

105. isotetradecanoyl-CDPdiacylglycerolsn-glycerol-3-phosphate 3-phosphatidyltransferase, EC 2.7.8.5
   CDP-1,2-diisotetradecanoylglycerol (12-methyl-tridecanoyl, iso-C14) + Glycerol 3-phosphate → CMP + proton + Phosphatidylglycerophosphate (12-methyltridecanoyl, iso-C14)  (cytosol)
   Genes: BD44_RS12780 or BD44_RS15600
   MetaNetX MNXR28718

106. isotetradecanoyl-Phosphatidylglycerophosphate phosphohydrolase, EC 3.1.3.27
   Water + Phosphatidylglycerophosphate (12-methyltridecanoyl, iso-C14) → Phosphatidylglycerol (12-methyltridecanoyl, iso-C14) + hydrogenphosphate  (cytosol)
   Genes: BD44_RS22045 or BD44_RS16035
   MetaNetX MNXR28724

107. isotetradecanoyl-CDPdiacylglycerol-serine O-phosphatidyltransferase, EC 2.7.8.8
   CDP-1,2-diisotetradecanoylglycerol (12-methyl-tridecanoyl, iso-C14) + L-serine → CMP + proton + Phosphatidylserine (12-methyl-tridecanoyl, iso-C14)  (cytosol)
   Genes: BD44_RS08780
   MetaNetX MNXR28685

108. isotetradecanoyl-phosphatidylserine decarboxylase, EC 4.1.1.65
   proton + Phosphatidylserine (12-methyl-tridecanoyl, iso-C14) → Carbon dioxide + Phosphatidylethanolamine (12-methyl-tridecanoyl, iso-C14)  (cytosol)
   Genes: BD44_RS00835
   MetaNetX MNXR28691

109. isopentadecanoyl-glycerol-3-phosphate O-acyltransferase, EC 2.3.1.15
   Glycerol 3-phosphate + proton + fa3coa,Iso-C15:0 CoA Isopentadecanoyl-CoA → 1-isopentadecanoyl-sn-glycerol 3-phosphate (13-methyl-tetradecanoyl, iso-C15) + Coenzyme A  (cytosol)
   Genes: BD44_RS01490 or (BD44_RS17800 and BD44_RS06540)
   MetaNetX MNXR28665

110. isopentadecanoyl-1-acylglycerol-3-phosphate O-acyltransferase, EC 2.3.1.51
   1-isopentadecanoyl-sn-glycerol 3-phosphate (13-methyl-tetradecanoyl, iso-C15) + fa3coa,Iso-C15:0 CoA Isopentadecanoyl-CoA → Coenzyme A + proton + 1,2-diisopentadecanoyl-sn-glycerol 3-phosphate (13-methyl-tetradecanoyl, iso-C15)  (cytosol)
   Genes: BD44_RS06725
   MetaNetX MNXR28674

111. isopentadecanoyl-phosphatidate cytidylyltransferase, EC 2.7.7.41
   CTP + proton + 1,2-diisopentadecanoyl-sn-glycerol 3-phosphate (13-methyl-tetradecanoyl, iso-C15) → CDP-1,2-diisopentadecanoylglycerol (13-methyl-tetradecanoyl, iso-C15) + Diphosphate  (cytosol)
   Genes: BD44_RS23425 or BD44_RS15595
   MetaNetX MNXR80504

112. isopentadecanoyl-CDPdiacylglycerolsn-glycerol-3-phosphate 3-phosphatidyltransferase, EC 2.7.8.5
   CDP-1,2-diisopentadecanoylglycerol (13-methyl-tetradecanoyl, iso-C15) + Glycerol 3-phosphate → CMP + proton + Phosphatidylglycerophosphate (13-methyltetradecanoyl, iso-C15)  (cytosol)
   Genes: BD44_RS12780 or BD44_RS15600
   MetaNetX MNXR28719

113. isopentadecanoyl-Phosphatidylglycerophosphate phosphohydrolase, EC 3.1.3.27
   Water + Phosphatidylglycerophosphate (13-methyltetradecanoyl, iso-C15) → Phosphatidylglycerol (13-methyltetradecanoyl, iso-C15) + hydrogenphosphate  (cytosol)
   Genes: BD44_RS22045 or BD44_RS16035
   MetaNetX MNXR28725

114. isopentadecanoyl-CDPdiacylglycerol-serine O-phosphatidyltransferase, EC 2.7.8.8
   CDP-1,2-diisopentadecanoylglycerol (13-methyl-tetradecanoyl, iso-C15) + L-serine → CMP + proton + Phosphatidylserine (13-methyl-tetradecanoyl, iso-C15)  (cytosol)
   Genes: BD44_RS08780
   MetaNetX MNXR28686

115. isopentadecanoyl-phosphatidylserine decarboxylase, EC 4.1.1.65
   proton + Phosphatidylserine (13-methyl-tetradecanoyl, iso-C15) → Carbon dioxide + Phosphatidylethanolamine (13-methyl-tetradecanoyl, iso-C15)  (cytosol)
   Genes: BD44_RS00835
   MetaNetX MNXR28692

116. isohexadecanoyl-glycerol-3-phosphate O-acyltransferase, EC 2.3.1.15
   Glycerol 3-phosphate + proton + fa6coa,Iso-C16:0 CoA Isohexadecanoyl-CoA → 1-isohexadecanoyl-sn-glycerol 3-phosphate (14-methyl-pentadecanoyl, iso-C16) + Coenzyme A  (cytosol)
   Genes: BD44_RS01490 or (BD44_RS06540 and BD44_RS17800)
   MetaNetX MNXR28667

117. isohexadecanoyl-1-acylglycerol-3-phosphate O-acyltransferase, EC 2.3.1.51
   1-isohexadecanoyl-sn-glycerol 3-phosphate (14-methyl-pentadecanoyl, iso-C16) + fa6coa,Iso-C16:0 CoA Isohexadecanoyl-CoA → Coenzyme A + proton + 1,2-diisohexadecanoyl-sn-glycerol 3-phosphate (14-methyl-pentadecanoyl, iso-C16)  (cytosol)
   Genes: BD44_RS06725
   MetaNetX MNXR28676

118. isohexadecanoyl-phosphatidate cytidylyltransferase, EC 2.7.7.41
   CTP + proton + 1,2-diisohexadecanoyl-sn-glycerol 3-phosphate (14-methyl-pentadecanoyl, iso-C16) → CDP-1,2-diisohexadecanoylglycerol (14-methyl-pentadecanoyl, iso-C16) + Diphosphate  (cytosol)
   Genes: BD44_RS15595 or BD44_RS23425
   MetaNetX MNXR80506

119. isohexadecanoyl-CDPdiacylglycerolsn-glycerol-3-phosphate 3-phosphatidyltransferase, EC 2.7.8.5
   CDP-1,2-diisohexadecanoylglycerol (14-methyl-pentadecanoyl, iso-C16) + Glycerol 3-phosphate → CMP + proton + Phosphatidylglycerophosphate (14-methylpentadecanoyl, iso-C16)  (cytosol)
   Genes: BD44_RS12780 or BD44_RS15600
   MetaNetX MNXR28721

120. isohexadecanoyl-Phosphatidylglycerophosphate phosphohydrolase, EC 3.1.3.27
   Water + Phosphatidylglycerophosphate (14-methylpentadecanoyl, iso-C16) → Phosphatidylglycerol (14-methylpentadecanoyl, iso-C16) + hydrogenphosphate  (cytosol)
   Genes: BD44_RS22045 or BD44_RS16035
   MetaNetX MNXR28727

121. isohexadecanoyl-CDPdiacylglycerol-serine O-phosphatidyltransferase, EC 2.7.8.8
   CDP-1,2-diisohexadecanoylglycerol (14-methyl-pentadecanoyl, iso-C16) + L-serine → CMP + proton + Phosphatidylserine (14-methyl-pentadecanoyl, iso-C16)  (cytosol)
   Genes: BD44_RS08780
   MetaNetX MNXR28688

122. isohexadecanoyl-phosphatidylserine decarboxylase, EC 4.1.1.65
   proton + Phosphatidylserine (14-methyl-pentadecanoyl, iso-C16) → Carbon dioxide + Phosphatidylethanolamine (14-methyl-pentadecanoyl, iso-C16)  (cytosol)
   Genes: BD44_RS00835
   MetaNetX MNXR28694

123. isoheptadecanoyl-glycerol-3-phosphate O-acyltransferase, EC 2.3.1.15
   Glycerol 3-phosphate + fa11coa, Iso-C17:0 CoA Isoheptadecanoyl-CoA → 1-isoheptadecanoyl-sn-glycerol 3-phosphate (15-methyl-hexadecanoyl, iso-C17) + Coenzyme A  (cytosol)
   Genes: BD44_RS01490 or (BD44_RS06540 and BD44_RS17800)
   MetaNetX MNXR28662

124. isoheptadecanoyl-1-acylglycerol-3-phosphate O-acyltransferase, EC 2.3.1.51
   1-isoheptadecanoyl-sn-glycerol 3-phosphate (15-methyl-hexadecanoyl, iso-C17) + fa11coa, Iso-C17:0 CoA Isoheptadecanoyl-CoA → Coenzyme A + 1,2-diisoheptadecanoyl-sn-glycerol 3-phosphate (15-methyl-hexadecanoyl, iso-C17)  (cytosol)
   Genes: BD44_RS06725
   MetaNetX MNXR28672

125. isoheptadecanoyl-phosphatidate cytidylyltransferase, EC 2.7.7.41
   CTP + proton + 1,2-diisoheptadecanoyl-sn-glycerol 3-phosphate (15-methyl-hexadecanoyl, iso-C17) → CDP-1,2-diisoheptadecanoylglycerol (15-methyl-hexadecanoyl, iso-C17) + Diphosphate  (cytosol)
   Genes: BD44_RS15595 or BD44_RS23425
   MetaNetX MNXR80501

126. isoheptadecanoyl-CDPdiacylglycerolsn-glycerol-3-phosphate 3-phosphatidyltransferase, EC 2.7.8.5
   CDP-1,2-diisoheptadecanoylglycerol (15-methyl-hexadecanoyl, iso-C17) + Glycerol 3-phosphate → CMP + proton + Phosphatidylglycerophosphate (15-methyl-hexadecanoyl, iso-C17)  (cytosol)
   Genes: BD44_RS12780 or BD44_RS15600
   MetaNetX MNXR28716

127. isoheptadecanoyl-Phosphatidylglycerophosphate phosphohydrolase, EC 3.1.3.27
   Water + Phosphatidylglycerophosphate (15-methyl-hexadecanoyl, iso-C17) → Phosphatidylglycerol (15-methyl-hexadecanoyl, iso-C17) + hydrogenphosphate  (cytosol)
   Genes: BD44_RS22045 or BD44_RS16035
   MetaNetX MNXR28722

128. isoheptadecanoyl-CDPdiacylglycerol-serine O-phosphatidyltransferase, EC 2.7.8.8
   CDP-1,2-diisoheptadecanoylglycerol (15-methyl-hexadecanoyl, iso-C17) + L-serine → CMP + proton + Phosphatidylserine (15-methyl-hexadecanoyl, iso-C17)  (cytosol)
   Genes: BD44_RS08780
   MetaNetX MNXR28683

129. isoheptadecanoyl-phosphatidylserine decarboxylase, EC 4.1.1.65
   proton + Phosphatidylserine (15-methyl-hexadecanoyl, iso-C17) → Carbon dioxide + Phosphatidylethanolamine (15-methyl-hexadecanoyl, iso-C17)  (cytosol)
   Genes: BD44_RS00835
   MetaNetX MNXR28689

130. Glycerol-3-Phosphate Dehydrogenase (NAD), EC 1.1.1.94
   Glycerol 3-phosphate + Nicotinamide adenine dinucleotide ⇌ Dihydroxyacetone phosphate + proton + Nicotinamide adenine dinucleotide - reduced  (cytosol)
   Genes: BD44_RS03870
   MetaNetX MNXR2438

131. Alkaline Phosphatase, EC 3.1.3.1
   Dihydroxyacetone phosphate + Water → glycerone + hydrogenphosphate  (cytosol)
   Genes: BD44_RS22235
   MetaNetX MNXR662

132. glycerol-3-phosphate dehydrogenase (NADP), EC 1.1.1.94
   Glycerol 3-phosphate + Nicotinamide adenine dinucleotide phosphate → Dihydroxyacetone phosphate + proton + Nicotinamide adenine dinucleotide phosphate - reduced  (cytosol)
   Genes: BD44_RS03870
   Rhea 11099; KEGG R00844; MetaNetX MNXR99877

133. glycerol-3-phosphate dehydrogenase (ubiquinone-8), EC 1.1.99.5
   Glycerol 3-phosphate + Ubiquinone-8 → Dihydroxyacetone phosphate + Ubiquinol-8  (cytosol)
   Genes: BD44_RS04930 or (BD44_RS10620 and BD44_RS10615)
   MetaNetX MNXR69074

134. glycerol-3-phosphate dehydrogenase (menaquinone-8), EC 1.1.99.5
   Glycerol 3-phosphate + Menaquinone 8 → Dihydroxyacetone phosphate + Menaquinol 8  (cytosol)
   Genes: BD44_RS04930 or (BD44_RS10620 and BD44_RS10615)
   MetaNetX MNXR26706

135. glycerol-3-phosphate dehydrogenase (demethylmenaquinone-8), EC 1.1.99.5
   2-Demethylmenaquinone 8 + Glycerol 3-phosphate → 2-Demethylmenaquinol 8 + Dihydroxyacetone phosphate  (cytosol)
   Genes: BD44_RS04930 or (BD44_RS10620 and BD44_RS10615)
   MetaNetX MNXR69075

136. glycerol 3 phosphate dehydrogenase FAD irreversible
   Flavin adenine dinucleotide oxidized + Glycerol 3-phosphate → Dihydroxyacetone phosphate + Flavin adenine dinucleotide reduced  (cytosol)
   Genes: BD44_RS10615 or BD44_RS04930 or BD44_RS10620

137. Phosphatidylserine syntase (n-C14:0), EC 2.7.8.8
   CDP-1,2-ditetradecanoylglycerol + L-serine → CMP + proton + phosphatidylserine (ditetradecanoyl, n-C14:0)  (cytosol)
   Genes: BD44_RS08780
   MetaNetX MNXR69813

138. Phosphatidylserine decarboxylase (n-C14:0), EC 4.1.1.65
   proton + phosphatidylserine (ditetradecanoyl, n-C14:0) → Carbon dioxide + phosphatidylethanolamine (ditetradecanoyl, n-C14:0)  (cytosol)
   Genes: BD44_RS00835
   MetaNetX MNXR69802

139. 6-carboxyhexanoate-CoA ligase, EC 6.2.1.14
   ATP + Coenzyme A + Pimelate → AMP + Pimeloyl-CoA + Diphosphate  (cytosol)
   MetaNetX MNXR1141

140. diacylglycerol kinase (n-C12:0), EC 2.7.1.107
   1,2-Diacyl-sn-glycerol (didodecanoyl, n-C12:0) + ATP → ADP + proton + 1,2-didodecanoyl-sn-glycerol 3-phosphate  (cytosol)
   Genes: BD44_RS18435 or BD44_RS01485
   MetaNetX MNXR94179

141. diacylglycerol kinase (n-C14:0), EC 2.7.1.107
   1,2-Diacyl-sn-glycerol (ditetradecanoyl, n-C14:0) + ATP → ADP + proton + 1,2-ditetradecanoyl-sn-glycerol 3-phosphate  (cytosol)
   Genes: BD44_RS01485 or BD44_RS18435
   MetaNetX MNXR94180

142. diacylglycerol kinase (n-C14:1), EC 2.7.1.107
   1,2-Diacyl-sn-glycerol (ditetradec-7-enoyl, n-C14:1) + ATP → ADP + proton + 1,2-ditetradec-7-enoyl-sn-glycerol 3-phosphate  (cytosol)
   Genes: BD44_RS01485 or BD44_RS18435
   MetaNetX MNXR94181

143. diacylglycerol kinase (n-C16:0), EC 2.7.1.107
   1,2-Diacyl-sn-glycerol (dihexadecanoyl, n-C16:0) + ATP → ADP + proton + 1,2-dihexadecanoyl-sn-glycerol 3-phosphate  (cytosol)
   Genes: BD44_RS18435 or BD44_RS01485
   MetaNetX MNXR82117

144. diacylglycerol kinase (n-C16:1), EC 2.7.1.107
   1,2-Diacyl-sn-glycerol (dihexadec-9-enoyl, n-C16:1) + ATP → ADP + proton + 1,2-dihexadec-9-enoyl-sn-glycerol 3-phosphate  (cytosol)
   Genes: BD44_RS18435 or BD44_RS01485
   MetaNetX MNXR94182

145. diacylglycerol kinase (n-C18:0), EC 2.7.1.107
   1,2-Diacyl-sn-glycerol (dioctadecanoyl, n-C18:0) + ATP → ADP + proton + 1,2-dioctadecanoyl-sn-glycerol 3-phosphate  (cytosol)
   Genes: BD44_RS18435 or BD44_RS01485
   MetaNetX MNXR94183

146. diacylglycerol kinase (n-C18:1), EC 2.7.1.107
   1,2-Diacyl-sn-glycerol (dioctadec-11-enoyl, n-C18:1) + ATP → ADP + proton + 1,2-dioctadec-11-enoyl-sn-glycerol 3-phosphate  (cytosol)
   Genes: BD44_RS18435 or BD44_RS01485
   MetaNetX MNXR94184

147. Glycerophosphodiester Phosphodiesterase (Glycerophosphocholine), EC 3.1.4.2, 3.1.4.46
   sn-Glycero-3-phosphocholine + Water → Choline + Glycerol 3-phosphate + proton  (cytosol)
   Genes: BD44_RS04825 or BD44_RS10630
   Rhea 16064; KEGG R01030; MetaNetX MNXR100410

148. anteisoheptadecanoyl-Diacylglycerol kinase, EC 2.7.1.107
   1,2-Dianteisoheptadecanoyl-sn-glycerol + ATP → ADP + proton + 1,2-dianteisoheptadecanoyl-sn-glycerol 3-phosphate (14-methyl-hexadecanoyl, anteiso-C17)  (cytosol)
   Genes: BD44_RS01485 or BD44_RS18435
   MetaNetX MNXR28711

149. anteisopentadecanoyl-Diacylglycerol kinase, EC 2.7.1.107
   1,2-Dianteisopentadecanoyl-sn-glycerol + ATP → ADP + proton + 1,2-dianteisopentadecanoyl-sn-glycerol 3-phosphate (12-methyl-tetradecanoyl, anteiso-C15)  (cytosol)
   Genes: BD44_RS01485 or BD44_RS18435
   MetaNetX MNXR28714

150. isoheptadecanoyl-Diacylglycerol kinase, EC 2.7.1.107
   1,2-Diisoheptadecanoyl-sn-glycerol + ATP → ADP + proton + 1,2-diisoheptadecanoyl-sn-glycerol 3-phosphate (15-methyl-hexadecanoyl, iso-C17)  (cytosol)
   Genes: BD44_RS01485 or BD44_RS18435
   MetaNetX MNXR28710

151. isohexadecanoyl-Diacylglycerol kinase, EC 2.7.1.107
   1,2-Diisohexadecanoyl-sn-glycerol + ATP → ADP + proton + 1,2-diisohexadecanoyl-sn-glycerol 3-phosphate (14-methyl-pentadecanoyl, iso-C16)  (cytosol)
   Genes: BD44_RS18435 or BD44_RS01485
   MetaNetX MNXR28715

152. isopentadecanoyl-Diacylglycerol kinase, EC 2.7.1.107
   1,2-Diisopentadecanoyl-sn-glycerol + ATP → ADP + proton + 1,2-diisopentadecanoyl-sn-glycerol 3-phosphate (13-methyl-tetradecanoyl, iso-C15)  (cytosol)
   Genes: BD44_RS18435 or BD44_RS01485
   MetaNetX MNXR28713

153. isotetradecanoyl-Diacylglycerol kinase, EC 2.7.1.107
   1,2-Diisotetradecanoyl-sn-glycerol + ATP → ADP + proton + 1,2-diisotetradecanoyl-sn-glycerol 3-phosphate (12-methyl-tridecanoyl, iso-C14)  (cytosol)
   Genes: BD44_RS01485 or BD44_RS18435
   MetaNetX MNXR28712

154. Lysophospholipase L1 (2-acylglycerophosphoethanolamine, n-C12:0), EC 3.1.1.5
   1-Acyl-sn-glycero-3-phosphoethanolamine (n-C12:0) + Water → laurate + sn-Glycero-3-phosphoethanolamine + proton  (cytosol)
   Genes: BD44_RS02560
   MetaNetX MNXR94194

155. Glycerophosphodiester phosphodiesterase (Glycerophosphoethanolamine), EC 3.1.4.46
   sn-Glycero-3-phosphoethanolamine + Water → Ethanolamine + Glycerol 3-phosphate + proton  (cytosol)
   Genes: BD44_RS04825 or BD44_RS10630
   MetaNetX MNXR2803

156. Lysophospholipase L1 (2-acylglycerophosphoethanolamine, n-C14:0), EC 3.1.1.5
   1-Acyl-sn-glycero-3-phosphoethanolamine (n-C14:0) + Water → sn-Glycero-3-phosphoethanolamine + proton + tetradecanoate (n-C14:0)  (cytosol)
   Genes: BD44_RS02560
   MetaNetX MNXR3277

157. Lysophospholipase L1 (2-acylglycerophosphoethanolamine, n-C14:1), EC 3.1.1.5
   1-Acyl-sn-glycero-3-phosphoethanolamine (n-C14:1) + Water → sn-Glycero-3-phosphoethanolamine + proton + tetradecenoate (n-C14:1)  (cytosol)
   Genes: BD44_RS02560
   MetaNetX MNXR94195

158. Lysophospholipase L1 (2-acylglycerophosphoethanolamine, n-C16:0), EC 3.1.1.5
   1-Acyl-sn-glycero-3-phosphoethanolamine (n-C16:0) + Water → sn-Glycero-3-phosphoethanolamine + proton + Hexadecanoate (n-C16:0)  (cytosol)
   Genes: BD44_RS02560
   MetaNetX MNXR3279

159. Lysophospholipase L1 (2-acylglycerophosphoethanolamine, n-C16:1), EC 3.1.1.5
   1-Acyl-sn-glycero-3-phosphoethanolamine (n-C16:1) + Water → sn-Glycero-3-phosphoethanolamine + proton + Hexadecenoate (n-C16:1)  (cytosol)
   Genes: BD44_RS02560
   MetaNetX MNXR94196

160. Lysophospholipase L1 (2-acylglycerophosphoethanolamine, n-C18:0), EC 3.1.1.5
   1-Acyl-sn-glycero-3-phosphoethanolamine (n-C18:0) + Water → sn-Glycero-3-phosphoethanolamine + proton + octadecanoate (n-C18:0)  (cytosol)
   Genes: BD44_RS02560
   MetaNetX MNXR80382

161. Lysophospholipase L1 (2-acylglycerophosphoethanolamine, n-C18:1), EC 3.1.1.5
   1-Acyl-sn-glycero-3-phosphoethanolamine (n-C18:1) + Water → sn-Glycero-3-phosphoethanolamine + proton + octadecenoate (n-C18:1)  (cytosol)
   Genes: BD44_RS02560
   MetaNetX MNXR80383

162. Lysophospholipase L1 (2-acylglycerophosphoglycerol, n-C12:0), EC 3.1.1.5
   1-Acyl-sn-glycero-3-phosphoglycerol (n-C12:0) + Water → laurate + Glycerophosphoglycerol + proton  (cytosol)
   Genes: BD44_RS02560
   MetaNetX MNXR94197

163. Glycerophosphodiester phosphodiesterase (Glycerophosphoglycerol), EC 3.1.4.46
   Glycerophosphoglycerol + Water → Glycerol 3-phosphate + Glycerol + proton  (cytosol)
   Genes: BD44_RS04825 or BD44_RS10630
   MetaNetX MNXR69183

164. Lysophospholipase L1 (2-acylglycerophosphoglycerol, n-C14:0), EC 3.1.1.5
   1-Acyl-sn-glycero-3-phosphoglycerol (n-C14:0) + Water → Glycerophosphoglycerol + proton + tetradecanoate (n-C14:0)  (cytosol)
   Genes: BD44_RS02560
   MetaNetX MNXR94198

165. Lysophospholipase L1 (2-acylglycerophosphoglycerol, n-C14:1), EC 3.1.1.5
   1-Acyl-sn-glycero-3-phosphoglycerol (n-C14:1) + Water → Glycerophosphoglycerol + proton + tetradecenoate (n-C14:1)  (cytosol)
   Genes: BD44_RS02560
   MetaNetX MNXR94199

166. Lysophospholipase L1 (2-acylglycerophosphoglycerol, n-C16:0), EC 3.1.1.5
   1-Acyl-sn-glycero-3-phosphoglycerol (n-C16:0) + Water → Glycerophosphoglycerol + proton + Hexadecanoate (n-C16:0)  (cytosol)
   Genes: BD44_RS02560
   MetaNetX MNXR94200

167. Lysophospholipase L1 (2-acylglycerophosphoglycerol, n-C16:1), EC 3.1.1.5
   1-Acyl-sn-glycero-3-phosphoglycerol (n-C16:1) + Water → Glycerophosphoglycerol + proton + Hexadecenoate (n-C16:1)  (cytosol)
   Genes: BD44_RS02560
   MetaNetX MNXR94201

168. Lysophospholipase L1 (2-acylglycerophosphoglycerol, n-C18:0), EC 3.1.1.5
   1-Acyl-sn-glycero-3-phosphoglycerol (n-C18:0) + Water → Glycerophosphoglycerol + proton + octadecanoate (n-C18:0)  (cytosol)
   Genes: BD44_RS02560
   MetaNetX MNXR94202

169. Lysophospholipase L1 (2-acylglycerophosphoglycerol, n-C18:1), EC 3.1.1.5
   1-Acyl-sn-glycero-3-phosphoglycerol (n-C18:1) + Water → Glycerophosphoglycerol + proton + octadecenoate (n-C18:1)  (cytosol)
   Genes: BD44_RS02560
   MetaNetX MNXR69346

170. Lysophospholipase L2 (2-acylglycerophosphotidate, n-C12:0), EC 3.1.1.5
   2-dodecanoyl-sn-glycerol 3-phosphate + Water → laurate + Glycerol 3-phosphate + 2 proton  (cytosol)
   Genes: BD44_RS02560
   MetaNetX MNXR69347

171. Lysophospholipase L2 (2-acylglycerophosphotidate, n-C14:0), EC 3.1.1.5
   2-tetradecanoyl-sn-glycerol 3-phosphate + Water → Glycerol 3-phosphate + 2 proton + tetradecanoate (n-C14:0)  (cytosol)
   Genes: BD44_RS02560
   MetaNetX MNXR69348

172. Lysophospholipase L2 (2-acylglycerophosphotidate, n-C14:1), EC 3.1.1.5
   2-tetradec-7-enoyl-sn-glycerol 3-phosphate + Water → Glycerol 3-phosphate + 2 proton + tetradecenoate (n-C14:1)  (cytosol)
   Genes: BD44_RS02560
   MetaNetX MNXR69349

173. Lysophospholipase L2 (2-acylglycerophosphotidate, n-C16:0), EC 3.1.1.5
   2-hexadecanoyl-sn-glycerol 3-phosphate + Water → Glycerol 3-phosphate + 2 proton + Hexadecanoate (n-C16:0)  (cytosol)
   Genes: BD44_RS02560
   MetaNetX MNXR83224

174. Lysophospholipase L2 (2-acylglycerophosphotidate, n-C16:1), EC 3.1.1.5
   2-hexadec-9-enoyl-sn-glycerol 3-phosphate + Water → Glycerol 3-phosphate + 2 proton + Hexadecenoate (n-C16:1)  (cytosol)
   Genes: BD44_RS02560
   MetaNetX MNXR80385

175. Lysophospholipase L2 (2-acylglycerophosphotidate, n-C18:0), EC 3.1.1.5
   2-octadecanoyl-sn-glycerol 3-phosphate + Water → Glycerol 3-phosphate + 2 proton + octadecanoate (n-C18:0)  (cytosol)
   Genes: BD44_RS02560
   MetaNetX MNXR83225

176. Lysophospholipase L2 (2-acylglycerophosphotidate, n-C18:1), EC 3.1.1.5
   2-octadec-11-enoyl-sn-glycerol 3-phosphate + Water → Glycerol 3-phosphate + 2 proton + octadecenoate (n-C18:1)  (cytosol)
   Genes: BD44_RS02560
   MetaNetX MNXR69352

177. Lysophospholipase L2 (2-acylglycerophosphoethanolamine, n-C12:0), EC 3.1.1.5
   2-Acyl-sn-glycero-3-phosphoethanolamine (n-C12:0) + Water → laurate + sn-Glycero-3-phosphoethanolamine + proton  (cytosol)
   Genes: BD44_RS02560
   MetaNetX MNXR94217

178. Lysophospholipase L2 (2-acylglycerophosphoethanolamine, n-C14:0), EC 3.1.1.5
   2-Acyl-sn-glycero-3-phosphoethanolamine (n-C14:0) + Water → sn-Glycero-3-phosphoethanolamine + proton + tetradecanoate (n-C14:0)  (cytosol)
   Genes: BD44_RS02560
   MetaNetX MNXR3312

179. Lysophospholipase L2 (2-acylglycerophosphoethanolamine, n-C14:1), EC 3.1.1.5
   2-Acyl-sn-glycero-3-phosphoethanolamine (n-C14:1) + Water → sn-Glycero-3-phosphoethanolamine + proton + tetradecenoate (n-C14:1)  (cytosol)
   Genes: BD44_RS02560
   MetaNetX MNXR94218

180. Lysophospholipase L2 (2-acylglycerophosphoethanolamine, n-C16:0), EC 3.1.1.5
   2-Acyl-sn-glycero-3-phosphoethanolamine (n-C16:0) + Water → sn-Glycero-3-phosphoethanolamine + proton + Hexadecanoate (n-C16:0)  (cytosol)
   Genes: BD44_RS02560
   MetaNetX MNXR69370

181. Lysophospholipase L2 (2-acylglycerophosphoethanolamine, n-C16:1), EC 3.1.1.5
   2-Acyl-sn-glycero-3-phosphoethanolamine (n-C16:1) + Water → sn-Glycero-3-phosphoethanolamine + proton + Hexadecenoate (n-C16:1)  (cytosol)
   Genes: BD44_RS02560
   MetaNetX MNXR94219

182. Lysophospholipase L2 (2-acylglycerophosphoethanolamine, n-C18:0), EC 3.1.1.5
   2-Acyl-sn-glycero-3-phosphoethanolamine (n-C18:0) + Water → sn-Glycero-3-phosphoethanolamine + proton + octadecanoate (n-C18:0)  (cytosol)
   Genes: BD44_RS02560
   MetaNetX MNXR69371

183. Lysophospholipase L2 (2-acylglycerophosphoethanolamine, n-C18:1), EC 3.1.1.5
   2-Acyl-sn-glycero-3-phosphoethanolamine (n-C18:1) + Water → sn-Glycero-3-phosphoethanolamine + proton + octadecenoate (n-C18:1)  (cytosol)
   Genes: BD44_RS02560
   MetaNetX MNXR94220

184. Lysophospholipase L2 (2-acylglycerophosphoglycerol, n-C12:0), EC 3.1.1.5
   2-Acyl-sn-glycero-3-phosphoglycerol (n-C12:0) + Water → laurate + Glycerophosphoglycerol + proton  (cytosol)
   Genes: BD44_RS02560
   MetaNetX MNXR94221

185. Lysophospholipase L2 (2-acylglycerophosphoglycerol, n-C14:0), EC 3.1.1.5
   2-Acyl-sn-glycero-3-phosphoglycerol (n-C14:0) + Water → Glycerophosphoglycerol + proton + tetradecanoate (n-C14:0)  (cytosol)
   Genes: BD44_RS02560
   MetaNetX MNXR94222

186. Lysophospholipase L2 (2-acylglycerophosphoglycerol, n-C14:1), EC 3.1.1.5
   2-Acyl-sn-glycero-3-phosphoglycerol (n-C14:1) + Water → Glycerophosphoglycerol + proton + tetradecenoate (n-C14:1)  (cytosol)
   Genes: BD44_RS02560
   MetaNetX MNXR94223

187. Lysophospholipase L2 (2-acylglycerophosphoglycerol, n-C16:0), EC 3.1.1.5
   2-Acyl-sn-glycero-3-phosphoglycerol (n-C16:0) + Water → Glycerophosphoglycerol + proton + Hexadecanoate (n-C16:0)  (cytosol)
   Genes: BD44_RS02560
   MetaNetX MNXR94224

188. Lysophospholipase L2 (2-acylglycerophosphoglycerol, n-C16:1), EC 3.1.1.5
   2-Acyl-sn-glycero-3-phosphoglycerol (n-C16:1) + Water → Glycerophosphoglycerol + proton + Hexadecenoate (n-C16:1)  (cytosol)
   Genes: BD44_RS02560
   MetaNetX MNXR94225

189. Lysophospholipase L2 (2-acylglycerophosphoglycerol, n-C18:0), EC 3.1.1.5
   2-Acyl-sn-glycero-3-phosphoglycerol (n-C18:0) + Water → Glycerophosphoglycerol + proton + octadecanoate (n-C18:0)  (cytosol)
   Genes: BD44_RS02560
   MetaNetX MNXR94226

190. Lysophospholipase L2 (2-acylglycerophosphoglycerol, n-C18:1), EC 3.1.1.5
   2-Acyl-sn-glycero-3-phosphoglycerol (n-C18:1) + Water → Glycerophosphoglycerol + proton + octadecenoate (n-C18:1)  (cytosol)
   Genes: BD44_RS02560
   MetaNetX MNXR94227